Nucleotide sugar metabolism in Cutibacterium acnes HL002PA3
Subsystem of AGORA2 Cutibacterium acnes HL002PA3, a genome-scale metabolic model of Cutibacterium acnes HL002PA3, version 2.01. It holds 3 reactions and 5 genes.

1. CDP-3,6-dideoxy-D-glucose 2-epimerase
   CDP-3,6-dideoxy-D-glucose <-> CDP-3,6-dideoxy-D-mannose  (cytosol)
   Genes: HMPREF9615_RS06430

2. Glucose-1-Phosphate Thymidylyltransferase, EC 2.7.7.24
   dTTP + D-Glucose 1-phosphate + H+ -> dTDP-glucose(2-) + Diphosphate  (cytosol)
   Genes: WP_002515732.1 or HMPREF9615_RS07470

3. ATP:D-ribose-5-phosphate 1-phosphotransferase
   ATP + alpha-D-Ribose 5-phosphate <-> ADP + H+ + D-Ribose 1,5-bisphosphate  (cytosol)
   Genes: HMPREF9615_RS02800 or WP_002518996.1